KBase model GCF_000013625.1: One carbon pool by folate
Organism: Janthinobacterium sp. Marseille
7 reactions and 5 genes.
The model file names no subsystems; reactions are grouped by the subsystem or pathway that their identifiers have in BiGG, VMH, KEGG or MetaCyc, so a group may be only a fragment of its pathway.

1. 5-methyltetrahydrofolate:NADP+ oxidoreductase, EC 1.5.1.20
   NADP + 5-Methyltetrahydrofolate <=> NADPH + H+ + 5-10-Methylenetetrahydrofolate  (cytosol)
   Genes: MMA_RS16530

2. 5,10-methylenetetrahydrofolate:NADP+ oxidoreductase, EC 1.5.1.5
   NADP + 5-10-Methylenetetrahydrofolate <=> NADPH + 5-10-Methenyltetrahydrofolate  (cytosol)
   Genes: MMA_RS03505

3. 5,10-Methenyltetrahydrofolate 5-hydrolase(decyclizing), EC 3.5.4.9
   H2O + 5-10-Methenyltetrahydrofolate <=> H+ + 10-Formyltetrahydrofolate  (cytosol)
   Genes: MMA_RS03505

4. 5-methyltetrahydrofolate:NAD+ oxidoreductase, EC 1.5.1.20
   NAD + 5-Methyltetrahydrofolate <=> NADH + H+ + 5-10-Methylenetetrahydrofolate  (cytosol)
   Genes: MMA_RS16530

5. 5-Formyltetrahydrofolate cyclo-ligase (ADP-forming), EC 6.3.3.2
   ATP + 5-Formyltetrahydrofolate => ADP + Phosphate + 5-10-Methenyltetrahydrofolate  (cytosol)
   Genes: MMA_RS16525

6. 5,6,7,8-Tetrahydrofolate:NADP+ oxidoreductase, EC 1.5.1.3
   NADP + Tetrahydrofolate <=> NADPH + H+ + Dihydrofolate  (cytosol)
   Genes: MMA_RS17785 or MMA_RS06205

7. Dihydrofolate:NADP+ oxidoreductase, EC 1.5.1.3
   NADP + Dihydrofolate <=> NADPH + H+ + Folate  (cytosol)
   Genes: MMA_RS17785 or MMA_RS06205

Genes: MMA_RS16530, MMA_RS03505, MMA_RS16525, MMA_RS17785, MMA_RS06205